Pantothenate and CoA biosynthesis in Streptococcus mutans UA159
Subsystem of KBase model GCF_000007465.2, a genome-scale metabolic model of Streptococcus mutans UA159. It holds 11 reactions and 8 genes.
The model file names no subsystems; reactions are grouped by the subsystem or pathway that their identifiers have in BiGG, VMH, KEGG or MetaCyc, so a group may be only a fragment of its pathway.

- CoA + apo-ACP <=> Adenosine 3-5-bisphosphate + ACP in the cytosol. CoA:apo-[acyl-carrier-protein] pantetheinephosphotransferase (EC 2.7.8.-, 2.7.8.7), encoded by SMU_1835.
- ATP + PAN <=> ADP + H+ + 4-phosphopantothenate in the cytosol. ATP:pantothenate 4'-phosphotransferase (EC 2.7.1.33), encoded by SMU_1126.
- CTP + L-Cysteine + 4-phosphopantothenate => PPi + CMP + 2 H+ + (R)-4'-Phosphopantothenoyl-L-cysteine in the cytosol. (R)-4'-Phosphopantothenate:L-cysteine ligase (EC 6.3.2.5), encoded by SMU_1074.
- H+ + (R)-4'-Phosphopantothenoyl-L-cysteine => CO2 + Phosphopantetheine in the cytosol. N-[(R)-4'-Phosphopantothenoyl]-L-cysteine carboxy-lyase (EC 4.1.1.36), encoded by SMU_1074 and SMU_1075.
- ATP + Phosphopantetheine <=> PPi + Dephospho-CoA in the cytosol. ATP:pantetheine-4'-phosphate adenylyltransferase (EC 2.7.7.3), encoded by SMU_517.
- ATP + Dephospho-CoA => ADP + CoA + H+ in the cytosol. ATP:dephospho-CoA 3'-phosphotransferase (EC 2.7.1.24), encoded by SMU_1613c.
- ATP + L-Cysteine + 4-phosphopantothenate => PPi + AMP + 2 H+ + (R)-4'-Phosphopantothenoyl-L-cysteine in the cytosol. (R)-4'-Phosphopantothenate:L-cysteine ligase (EC 6.3.2.5, 6.3.2.51), encoded by SMU_1074.
- NADP + Pantoate <=> NADPH + H+ + 2-Dehydropantoate in the cytosol. (R)-Pantoate:NADP+ 2-oxidoreductase (EC 1.1.1.169), encoded by SMU_233.
- NADPH + H+ + ALCTT <=> NADP + 2,3-Dihydroxy-isovalerate in the cytosol. 2,3-Dihydroxy-3-methylbutanoate:NADP+ oxidoreductase (isomerizing) (EC 1.1.1.86), encoded by SMU_233.
- 2,3-Dihydroxy-isovalerate => H2O + 3-Methyl-2-oxobutanoate in the cytosol. 2,3-Dihydroxy-3-methylbutanoate hydro-lyase (EC 4.2.1.9), encoded by SMU_2128.
- H2O + 3-Methyl-2-oxobutanoate + 5-10-Methylenetetrahydrofolate => Tetrahydrofolate + 2-Dehydropantoate in the cytosol. 5,10-Methylenetetrahydrofolate:3-methyl-2-oxobutanoate hydroxymethyltransferase (EC 2.1.2.11), no gene assigned.